A KEGG organism pathway
Organism: Erwinia sp. LJJL01 (Prokaryotes > Bacteria > Enterobacteria > Erwinia)
Derived from the reference map by orthology, which does not show that the pathway is active here.
Only part of this genome's gene assignments is listed here.

[Reactions]
  Adenylyl-[sulfur-carrier protein] => Thiocarboxy-[sulfur-carrier protein]. [Enzyme]-S-sulfanylcysteine + Adenylyl-[sulfur-carrier protein] + Reduced acceptor <=> AMP + Thiocarboxy-[sulfur-carrier protein] + [Enzyme]-cysteine + Acceptor (R07461, EC 2.8.1.4). Catalysed by tRNA uracil 4-sulfurtransferase: thiI (ACLI4M_15185).
  L-Tyrosine => Iminoglycine. L-Tyrosine + S-Adenosyl-L-methionine + Reduced acceptor <=> Iminoglycine + 4-Cresol + 5'-Deoxyadenosine + L-Methionine + Acceptor (R10246, EC 4.1.99.19). Catalysed by 2-iminoacetate synthase: thiH (ACLI4M_10995).
  Thiamin monophosphate => Thiamin diphosphate. ATP + Thiamin monophosphate <=> ADP + Thiamin diphosphate (R00617, EC 2.7.4.16). Catalysed by thiamine-monophosphate kinase: thiL (ACLI4M_15155).
  Thiamin monophosphate => Thiamine. Thiamin monophosphate + H2O <=> Thiamine + Orthophosphate (R02135, EC 3.1.3.1). Catalysed by alkaline phosphatase: phoA (ACLI4M_19005).

The pathway described above: Thiamine metabolism - Erwinia sp. LJJL01
KEGG pathway erwl00730
Class: Metabolism > Metabolism of cofactors and vitamins
